AGORA2 Helicobacter pylori Hp P 3b: Pentose phosphate pathway
Organism: Helicobacter pylori Hp P 3b
20 reactions and 18 genes.
Reactions are grouped by the subsystem they have in other AGORA2 strains.

- D-Arabinose <-> D-ribulose in the cytoplasm. arabinose isomerase (EC 5.3.1.3), no gene assigned.
- ATP + D-ribulose <-> ADP + H+ + D-ribulose 5-phosphate(2-) in the cytoplasm. D-ribulokinase (reversible) (EC 2.7.1.16, 2.7.1.47), encoded by WP_001228586.1 or AYS51_RS00465.
- D-ribulose 5-phosphate(2-) <-> D-xylulose 5-phosphate(2-) in the cytoplasm. Ribulose 5-Phosphate 3-Epimerase (EC 5.1.3.1), encoded by WP_000861419.1 or AYS51_RS07540.
- H+ + Thiamine diphosphate + D-xylulose 5-phosphate(2-) <-> alpha,beta-Dihydroxyethyl-ThDP + Glyceraldehyde 3-phosphate in the cytoplasm. D-xylulose-5-phosphate:thiamin diphosphate glycolaldehydetransferase, encoded by WP_001896134.1.
- Glyceraldehyde 3-phosphate + Sedoheptulose 7-phosphate <-> D-Erythrose 4-phosphate + D-Fructose 6-phosphate in the cytoplasm. Transaldolase (EC 2.2.1.2), encoded by 992100.3.1503_41.peg.
- Sedoheptulose 1,7-bisphosphate <-> Dihydroxyacetone phosphate + D-Erythrose 4-phosphate in the cytoplasm. Sedoheptulose 1,7-bisphosphate D-glyceraldehyde-3-phosphate-lyase (EC 4.1.2.13), encoded by AYS51_RS00810.
- D-Erythrose 4-phosphate + D-xylulose 5-phosphate(2-) <-> D-Fructose 6-phosphate + Glyceraldehyde 3-phosphate in the cytoplasm. Transketolase (EC 2.2.1.1), encoded by 992100.3.368_42.peg.
- alpha-D-Ribose 5-phosphate + D-xylulose 5-phosphate(2-) <-> Glyceraldehyde 3-phosphate + Sedoheptulose 7-phosphate in the cytoplasm. Transketolase (EC 2.2.1.1), encoded by 992100.3.368_42.peg.
- alpha-D-Ribose 5-phosphate <-> D-ribulose 5-phosphate(2-) in the cytoplasm. Ribose-5-Phosphate Isomerase (EC 5.3.1.6), encoded by 992100.3.562_40.peg.
- beta-D-glucose 6-phosphate + NADP+ <-> 6-phospho-D-glucono-1,5-lactone + H+ + NADPH in the cytoplasm. beta-D-Glucose-6-phosphateNADP+ 1-oxoreductase (EC 1.1.1.49), encoded by 992100.3.709_46.peg.
- D-Glucose 6-phosphate + NADP+ <-> 6-phospho-D-glucono-1,5-lactone + H+ + NADPH in the cytoplasm. Glucose 6-Phosphate Dehydrogenase (EC 1.1.1.363, 1.1.1.49), encoded by 992100.3.709_46.peg.
- 6-phospho-D-glucono-1,5-lactone + H2O -> 6-Phospho-D-gluconate + H+ in the cytoplasm. 6-Phosphogluconolactonase (EC 3.1.1.31), encoded by 992100.3.708_31.peg.
- 6-Phospho-D-gluconate -> 2-Dehydro-3-deoxy-D-gluconate 6-phosphate + H2O in the cytoplasm. 6-phosphogluconate dehydratase (EC 4.2.1.12), encoded by 992100.3.710_2.peg.
- 2-Dehydro-3-deoxy-D-gluconate 6-phosphate -> Glyceraldehyde 3-phosphate + Pyruvate in the cytoplasm. 2-dehydro-3-deoxy-phosphogluconate aldolase (EC 4.1.2.14), no gene assigned.
- D-glucose [periplasm] + H2O [periplasm] + Ubiquinone-8 [cytoplasm] -> D-gluconate [periplasm] + H+ [periplasm] + Ubiquinol-8 [cytoplasm]. Glucose dehydrogenase (ubiquinone-8 as acceptor), periplasmatic, no gene assigned.
- ATP + D-gluconate -> 6-Phospho-D-gluconate + ADP + H+ in the cytoplasm. gluconokinase (EC 2.7.1.12), no gene assigned.
- Sedoheptulose + ATP <-> Sedoheptulose 1-phosphate + ADP + H+ in the cytoplasm. ATP:Sedoheptulose 1-Phosphotransferase (EC 2.7.1.3), encoded by WP_025444838.1 or WP_025445406.1.
- alpha-D-Ribose 1-phosphate <-> alpha-D-Ribose 5-phosphate in the cytoplasm. Phosphopentomutase (EC 5.4.2.-, 5.4.2.2, 5.4.2.7), encoded by AYS51_RS05730 or WP_001172270.1.
- ATP + alpha-D-Ribose 5-phosphate <-> AMP + H+ + 5-Phospho-alpha-D-ribose 1-diphosphate in the cytoplasm. Phosphoribosylpyrophosphate Synthetase (EC 2.7.6.1), encoded by AYS51_RS03975 or WP_001876597.1.
- 2-Deoxy-D-ribose 1-phosphate <-> 2-deoxy-D-ribose 5-phosphate(2-) in the cytoplasm. 2-Deoxy-D-Ribose 1-Phosphate 1, 5-Phosphomutase Ec:5.4.2.7, encoded by AYS51_RS05730 or WP_001172270.1.